46503.0 (lanl/friendlyNets): Thiamine metabolism
Organism: Parabacteroides merdae
8 reactions and 7 genes.
The model file names no subsystems; reactions are grouped by the subsystem or pathway that their identifiers have in BiGG, VMH, KEGG or MetaCyc, so a group may be only a fragment of its pathway.

1. ATP:4-amino-5-hydroxymethyl-2-methylpyrimidine 5-phosphotransferase (rxn02484_c0), EC 2.7.1.49
   Toxopyrimidine + ATP -> 4-Amino-5-phosphomethyl-2-methylpyrimidine + ADP + H+  (cytosol)
   Genes: QUT48403.1

2. ATP:4-amino-2-methyl-5-phosphomethylpyrimidine phosphotransferase (rxn03108_c0), EC 2.7.4.7
   ATP + H+ + 4-Amino-5-phosphomethyl-2-methylpyrimidine -> ADP + 4-Amino-2-methyl-5-diphosphomethylpyrimidine  (cytosol)
   Genes: QUT48403.1

3. 2-methyl-4-amino-5-hydroxymethylpyrimidine-diphosphate:4-methyl-5-(2-phosphoethyl)-thiazole 2-methyl-4-aminopyridine-5-methenyltransferase (rxn02305_c0), EC 2.5.1.3
   4-Methyl-5--2-phosphoethyl-thiazole + 4-Amino-2-methyl-5-diphosphomethylpyrimidine -> Thiamine phosphate + PPi  (cytosol)
   Genes: QUT48404.1 or QUT48405.1

4. ATP:thiamin-phosphate phosphotransferase (rxn00438_c0), EC 2.7.4.16
   ATP + H+ + Thiamine phosphate -> ADP + TPP  (cytosol)
   Genes: QUT50871.1

5. thiamine-phosphate diphosphorylase (rxn23042_c0), EC 2.5.1.3
   2-(2-Carboxy-4-methylthiazol-5-yl)ethyl phosphate + 2 H+ + 4-Amino-2-methyl-5-diphosphomethylpyrimidine -> CO2 + PPi + Thiamine phosphate  (cytosol)
   Genes: QUT48404.1 or QUT48405.1

6. thiC (gene name) (rxn20643_c0), EC 4.1.99.17
   S-Adenosyl-L-methionine + AIR <-> CO + Formate + L-Methionine + H+ + 4-Amino-5-phosphomethyl-2-methylpyrimidine + 5'-Deoxyadenosine  (cytosol)
   Genes: QUT48406.1

7. ATP:thiamine diphosphotransferase (rxn00440_c0), EC 2.7.6.2
   Thiamin + ATP -> TPP + AMP + H+  (cytosol)
   Genes: QUT49666.1

8. 1-Deoxy-D-xylulose-5-phosphate pyruvate-lyase (carboxylating) (rxn03909_c0), EC 2.2.1.7
   Pyruvate + H+ + Glyceraldehyde3-phosphate -> CO2 + 1-deoxy-D-xylulose5-phosphate  (cytosol)
   Genes: QUT50864.1